A KEGG organism pathway
Organism: Amycolatopsis mediterranei U32 (Prokaryotes > Bacteria > Actinomycetota > Amycolatopsis)
Projected from a reference pathway through KEGG orthologs, so not all of it need apply to this organism.

Reactions
* Cephalosporin C => (7R)-7-(5-Carboxy-5-oxopentanoyl)aminocephalosporinate. Cephalosporin C + H2O + Oxygen <=> (7R)-7-(5-Carboxy-5-oxopentanoyl)aminocephalosporinate + Ammonia + Hydrogen peroxide (R07400, EC 1.4.3.3). Catalysed by D-amino-acid oxidase: AMED_2680.
* Penicillin => Penicilloic acid. Penicillin + H2O <=> Penicilloic acid (R06363, EC 3.5.2.6). Catalysed by beta-lactamase class A: ampC (AMED_6962), ampC (AMED_5124), AMED_5122, AMED_3461.

This pathway is Penicillin and cephalosporin biosynthesis - Amycolatopsis mediterranei U32.
KEGG pathway amd00311
Class: Metabolism > Biosynthesis of other secondary metabolites

Penicillins (Penams) and cephalosporins (cephems) are beta-lactam antibiotics containing 6-aminopenicillanate (6-APA) and 7-aminocephalosporanate (7-ACA) nuclei, respectively. 6-APA and 7-ACA are key intermediates for a variety of semisynthetic penicillin and cephalosporin derivatives. Penicillins are produced only by fungi, while cephalosporins (including cephamycins) are produced by fungi and bacteria. Both antibiotics are synthesized from L-2-aminoadipate, L-cysteine and L-valine through a common pathway. It starts with the condensation of these three amino acids by the non-ribosomal peptide synthetase to form the tripeptide delta-(L-2-aminoadipyl)-L-cysteinyl-D-valine (ACV). The linear ACV tripeptide is then converted to bicyclic isopenicillin N by isopenicillin N synthase, in which the beta-lactam ring is formed. Isopenicillin N is the branch point of penicillin and cephalosporin pathways.
